One subsystem of Generated by homology with MetaCyc database (JunGeng/Microbiota-D3), a genome-scale metabolic model of an organism or community that the file does not name: 3 reactions and 3 genes.

- UDP-N-acetyl-alpha-D-muramoyl-L-alanyl-gamma-D-glutamyl-L-lysyl-D-alanyl-D-alanine + di-trans,octa-cis-undecaprenyl phosphate ⇌ undecaprenyl-diphospho-N-acetylmuramoyl-L-alanyl-gamma-D-glutamyl-L-lysyl- D-alanyl-D-alanine + UMP in the system. UDP-N-acetylmuramoyl-L-alanyl-D-glutamyl-meso-2,6-diaminopimelyl-D-alanyl-D-alanine:di-trans,poly-cis-undecaprenyl phosphate phospho-N-acetylmuramoyl-pentapeptide-transferase (EC 2.7.8.13), encoded by WP_004605061.1.
- undecaprenyl-diphospho-N-acetylmuramoyl-L-alanyl-gamma-D-glutamyl-L-lysyl- D-alanyl-D-alanine + UDP-N-acetyl-alpha-D-glucosamine → ditrans,octacis-undecaprenyldiphospho-N-acetyl-(N-acetyl-beta-D-glucosaminyl)muramoyl-L-alanyl-gamma-D-glutamyl-L-lysyl-D-alanyl-D-alanine + H+ + UDP in the system. UDP-N-acetylglucosamine--N-acetylmuramyl-(pentapeptide) pyrophosphoryl-undecaprenol N-acetylglucosamine transferase (EC 2.4.1.227), encoded by WP_004607638.1.
- 2 a peptidoglycan dimer (E. faeciums) + H+ → a peptidoglycan tetramer with a D,D cross-link (Enterococcus faecium) + D-alanine in the system. peptidoglycan D,D transpeptidase (EC 3.4.16.4), encoded by WP_004608519.1.

Genes: WP_004607638.1, WP_004605061.1, WP_004608519.1

Subsystem: peptidoglycan biosynthesis IV (Enterococcus faecium)